Methionine Biosynthesis in Staphylococcus aureus subsp. aureus N315
Subsystem of Staphylococcus aureus subsp. aureus N315 SEED model (ModelSEED/ProjectNotebooks), a genome-scale metabolic model of Staphylococcus aureus subsp. aureus N315. It holds 19 reactions and 14 genes.

- NAD + 5-Methyltetrahydrofolate <=> NADH + H+ + 5-10-Methylenetetrahydrofolate in the cytosol. 5-methyltetrahydrofolate:NAD+ oxidoreductase (EC 1.5.1.20), encoded by peg.352.
- NADP + 5-Methyltetrahydrofolate <=> NADPH + H+ + 5-10-Methylenetetrahydrofolate in the cytosol. 5-methyltetrahydrofolate:NADP+ oxidoreductase (EC 1.5.1.20), encoded by peg.352.
- NADP + L-Homoserine <=> NADPH + H+ + L-Aspartate4-semialdehyde in the cytosol. L-Homoserine:NADP+ oxidoreductase (EC 1.1.1.3), encoded by peg.1204.
- Acetyl-CoA + L-Serine => CoA + O-Acetyl-L-serine in the cytosol. serine O-acetyltransferase (EC 2.3.1.30), encoded by peg.2666.
- H2S + O-Acetyl-L-serine => Acetate + H+ + L-Cysteine in the cytosol. O3-Acetyl-L-serine acetate-lyase (adding hydrogen sulfide) (EC 2.5.1.47), encoded by peg.484.
- L-Cysteine + O-Acetyl-L-homoserine <=> Acetate + H+ + Cystathionine in the cytosol. O-Acetyl-L-homoserine succinate-lyase (adding cysteine) (EC 2.5.1.49), encoded by peg.354.
- H2S2O3 + O-Acetyl-L-serine + trdrd <=> Acetate + Sulfite + L-Cysteine + trdox in the cytosol. cysteine synthase (Thiosulfate) (EC 4.2.99.8), encoded by peg.484.
- H2O + L-Cysteine => NH3 + Pyruvate + H2S in the cytosol. L-Cysteine L-homocysteine-lyase (deaminating) (EC 4.4.1.1), encoded by (peg.353) or (peg.432).
- Succinate + H+ + Cystathionine <=> L-Cysteine + O-Succinyl-L-homoserine in the cytosol. O-Succinyl-L-homoserine succinate-lyase (adding cysteine) (EC 2.5.1.48), encoded by peg.354.
- H2O + O-Succinyl-L-homoserine => NH3 + Succinate + H+ + 2-Oxobutyrate in the cytosol. O-Succinyl-L-homoserine succinate-lyase (adding cysteine) (EC 2.5.1.48), encoded by peg.354.
- H2O + Cystathionine => NH3 + L-Cysteine + 2-Oxobutyrate in the cytosol. L-Cystathionine Lysteine-lyase (deaminating) (EC 4.4.1.1), encoded by peg.432.
- H2O + Cystathionine => NH3 + Pyruvate + Homocysteine in the cytosol. Cystathionine L-homocysteine-lyase (deaminating) (EC 4.4.1.8), encoded by peg.353.
- Homocysteine + 5-Methyltetrahydropteroyltri-L-glutamate <=> L-Methionine + Tetrahydropteroyltri-L-glutamate in the cytosol. 5-Methyltetrahydropteroyltri-L-glutamate:L-homocysteine (EC 2.1.1.14), encoded by peg.351.
- H2O + ATP + L-Methionine => Phosphate + PPi + S-Adenosyl-L-methionine in the cytosol. ATP:L-methione S-adenosyltransferase (EC 2.5.1.6), encoded by peg.1659.
- S-Ribosylhomocysteine <=> Homocysteine + 4-5-dihydroxy-2-3-pentanedione in the cytosol. S-(5-deoxy-D-ribos-5-yl)-L-homocysteine homocysteine-lyase (EC 4.4.1.21), encoded by peg.2003.
- L-Serine + Homocysteine <=> H2O + Cystathionine in the cytosol. L-Serine hydro-lyase (adding homocysteine) (EC 4.2.1.22), encoded by peg.431.
- ATP + L-Homoserine <=> ADP + O-Phospho-L-homoserine in the cytosol. ATP:L-homoserine O-phosphotransferase (EC 2.7.1.39), encoded by peg.1206.
- H2O + S-Adenosyl-homocysteine <=> Adenine + S-Ribosylhomocysteine in the cytosol. S-Adenosyl-L-homocysteine homocysteinylribohydrolase (EC 3.2.2.9), encoded by peg.1474.
- Acetyl-CoA + L-Homoserine => CoA + O-Acetyl-L-homoserine in the cytosol. Acetyl-CoA:L-homoserine O-acetyltransferase (EC 2.3.1.31), encoded by peg.2652.

Genes: peg.352, peg.351, peg.1204, peg.354, peg.2666, peg.432, peg.484, peg.1206, peg.353, peg.1474, peg.2003, peg.2652, peg.1659, peg.431